blankName (saracardoso/Metabolic_Models): Transport reactions (part 2 of 23)
Organism: Homo sapiens
4034 reactions and 586 genes.

151. MAR06054
   (R)-3-hydroxybutanoate [cytosol] + 2-hydroxybutyrate [extracellular] <=> (R)-3-hydroxybutanoate [extracellular] + 2-hydroxybutyrate [cytosol]
   Genes: SLC16A8 or SLC16A6 or SLC16A7 or SLC16A3 or SLC16A1 or SLC16A4 or SLC16A5
   Evidence: PMID 12739169
   MetaNetX MNXR106035

152. MAR05018
   (R)-3-hydroxybutanoate [extracellular] + H+ [extracellular] => (R)-3-hydroxybutanoate [cytosol] + H+ [cytosol]
   Genes: SLC16A8 or SLC16A6 or SLC16A7 or SLC16A3 or SLC16A1 or SLC16A4 or SLC16A5
   Evidence: PMID 12739169, 18305372
   MetaNetX MNXR96249 Closed in the default model.

153. MAR06021
   (R)-3-hydroxybutanoate [cytosol] + pyruvate [extracellular] <=> (R)-3-hydroxybutanoate [extracellular] + pyruvate [cytosol]
   Genes: SLC16A8 or SLC16A6 or SLC16A7 or SLC16A3 or SLC16A1 or SLC16A4 or SLC16A5
   Evidence: PMID 12739169
   MetaNetX MNXR106002

154. MAR06000
   acetoacetate [cytosol] + pyruvate [extracellular] <=> acetoacetate [extracellular] + pyruvate [cytosol]
   Genes: SLC16A8 or SLC16A6 or SLC16A7 or SLC16A3 or SLC16A1 or SLC16A4 or SLC16A5
   Evidence: PMID 12739169
   MetaNetX MNXR105475

155. MAR04976
   acetoacetate [extracellular] + H+ [extracellular] => acetoacetate [cytosol] + H+ [cytosol]
   Genes: SLC16A8 or SLC16A6 or SLC16A7 or SLC16A3 or SLC16A1 or SLC16A4 or SLC16A5
   Evidence: PMID 12107270, 12739169, 12829793, 17173541, 17245649, 18305372, 18375207, 8476015, 8557697, 9786900
   MetaNetX MNXR95207 Closed in the default model.

156. MAR06002
   acetoacetate [cytosol] + formate [extracellular] => acetoacetate [extracellular] + formate [cytosol]
   Genes: SLC16A8 or SLC16A6 or SLC16A7 or SLC16A3 or SLC16A1 or SLC16A4 or SLC16A5
   Evidence: PMID 12739169
   MetaNetX MNXR105983 Closed in the default model.

157. MAR06004
   acetoacetate [extracellular] + L-lactate [cytosol] => acetoacetate [cytosol] + L-lactate [extracellular]
   Genes: SLC16A8 or SLC16A6 or SLC16A7 or SLC16A3 or SLC16A1 or SLC16A4 or SLC16A5
   Evidence: PMID 12739169
   MetaNetX MNXR105985 Closed in the default model.

158. MAR06003
   acetoacetate [cytosol] + propanoate [extracellular] => acetoacetate [extracellular] + propanoate [cytosol]
   Genes: SLC16A8 or SLC16A6 or SLC16A7 or SLC16A3 or SLC16A1 or SLC16A4 or SLC16A5
   Evidence: PMID 12739169
   MetaNetX MNXR105984 Closed in the default model.

159. MAR06006
   2-hydroxybutyrate [cytosol] + acetoacetate [extracellular] => 2-hydroxybutyrate [extracellular] + acetoacetate [cytosol]
   Genes: SLC16A8 or SLC16A6 or SLC16A7 or SLC16A3 or SLC16A1 or SLC16A4 or SLC16A5
   Evidence: PMID 12739169
   MetaNetX MNXR105987 Closed in the default model.

160. MAR08075
   2-hydroxybutyrate [extracellular] + H+ [extracellular] => 2-hydroxybutyrate [cytosol] + H+ [cytosol]
   Genes: SLC16A7 or SLC16A3 or SLC16A1
   MetaNetX MNXR94797 Closed in the default model.

161. MAR06007
   2-hydroxybutyrate [cytosol] + pyruvate [extracellular] => 2-hydroxybutyrate [extracellular] + pyruvate [cytosol]
   Genes: SLC16A8 or SLC16A6 or SLC16A7 or SLC16A3 or SLC16A1 or SLC16A4 or SLC16A5
   Evidence: PMID 12739169
   MetaNetX MNXR105988 Closed in the default model.

162. MAR06016
   formate [cytosol] + pyruvate [extracellular] <=> formate [extracellular] + pyruvate [cytosol]
   Genes: SLC16A8 or SLC16A6 or SLC16A7 or SLC16A3 or SLC16A1 or SLC16A4 or SLC16A5
   Evidence: PMID 12739169
   MetaNetX MNXR105997

163. MAR06009
   2-hydroxybutyrate [cytosol] + formate [extracellular] => 2-hydroxybutyrate [extracellular] + formate [cytosol]
   Genes: SLC16A8 or SLC16A6 or SLC16A7 or SLC16A3 or SLC16A1 or SLC16A4 or SLC16A5
   Evidence: PMID 12739169
   MetaNetX MNXR105990 Closed in the default model.

164. MAR06037
   formate [cytosol] + propanoate [extracellular] => formate [extracellular] + propanoate [cytosol]
   Genes: SLC16A8 or SLC16A6 or SLC16A7 or SLC16A3 or SLC16A1 or SLC16A4 or SLC16A5
   Evidence: PMID 12739169
   MetaNetX MNXR106018 Closed in the default model.

165. MAR06023
   AKG [cytosol] + formate [extracellular] => AKG [extracellular] + formate [cytosol]
   Genes: SLC16A8 or SLC16A6 or SLC16A7 or SLC16A3 or SLC16A1 or SLC16A4 or SLC16A5
   Evidence: PMID 12739169
   MetaNetX MNXR106004 Closed in the default model.

166. MAR05992
   AKG [extracellular] + 3 Na+ [extracellular] => AKG [cytosol] + 3 Na+ [cytosol]
   Genes: SLC13A3
   Evidence: PMID 12739168, 12915942
   MetaNetX MNXR95662 Closed in the default model.

167. MAR06024
   AKG [cytosol] + propanoate [extracellular] => AKG [extracellular] + propanoate [cytosol]
   Genes: SLC16A8 or SLC16A6 or SLC16A7 or SLC16A3 or SLC16A1 or SLC16A4 or SLC16A5
   Evidence: PMID 12739169
   MetaNetX MNXR106005 Closed in the default model.

168. MAR06029
   (R)-3-hydroxybutanoate [cytosol] + AKG [extracellular] => (R)-3-hydroxybutanoate [extracellular] + AKG [cytosol]
   Genes: SLC16A8 or SLC16A6 or SLC16A7 or SLC16A3 or SLC16A1 or SLC16A4 or SLC16A5
   Evidence: PMID 12739169
   MetaNetX MNXR106010 Closed in the default model.

169. MAR06025
   acetoacetate [extracellular] + AKG [cytosol] => acetoacetate [cytosol] + AKG [extracellular]
   Genes: SLC16A8 or SLC16A6 or SLC16A7 or SLC16A3 or SLC16A1 or SLC16A4 or SLC16A5
   Evidence: PMID 12739169
   MetaNetX MNXR106006 Closed in the default model.

170. MAR06005
   acetoacetate [cytosol] + retinoate [extracellular] => acetoacetate [extracellular] + retinoate [cytosol]
   Genes: SLC16A8 or SLC16A6 or SLC16A7 or SLC16A3 or SLC16A1 or SLC16A4 or SLC16A5
   Evidence: PMID 12739169
   MetaNetX MNXR105986 Closed in the default model.

171. MAR06047
   (R)-3-hydroxybutanoate [cytosol] + acetoacetate [extracellular] => (R)-3-hydroxybutanoate [extracellular] + acetoacetate [cytosol]
   Genes: SLC16A8 or SLC16A6 or SLC16A7 or SLC16A3 or SLC16A1 or SLC16A4 or SLC16A5
   Evidence: PMID 12739169
   MetaNetX MNXR106028 Closed in the default model.

172. MAR06046
   acetoacetate [cytosol] + butyrate [extracellular] => acetoacetate [extracellular] + butyrate [cytosol]
   Genes: SLC16A8 or SLC16A6 or SLC16A7 or SLC16A3 or SLC16A1 or SLC16A4 or SLC16A5
   Evidence: PMID 12739169
   MetaNetX MNXR106027 Closed in the default model.

173. MAR06019
   butyrate [cytosol] + pyruvate [extracellular] <=> butyrate [extracellular] + pyruvate [cytosol]
   Genes: SLC16A8 or SLC16A6 or SLC16A7 or SLC16A3 or SLC16A1 or SLC16A4 or SLC16A5
   Evidence: PMID 12739169
   MetaNetX MNXR106000

174. MAR00155
   butyrate [extracellular] => butyrate [cytosol]
   Genes: SLC27A6 or FABP3 or SLC27A1 or CD36 or SLC27A3 or FABP2 or FABP1 or FABP7 or FABP5 or SLC27A4 or FABP6 or FABP4 or FABP12 or FABP9 Closed in the default model.

175. MAR06039
   butyrate [cytosol] + formate [extracellular] => butyrate [extracellular] + formate [cytosol]
   Genes: SLC16A8 or SLC16A6 or SLC16A7 or SLC16A3 or SLC16A1 or SLC16A4 or SLC16A5
   Evidence: PMID 12739169
   MetaNetX MNXR106020 Closed in the default model.

176. MAR06012
   2-hydroxybutyrate [cytosol] + butyrate [extracellular] => 2-hydroxybutyrate [extracellular] + butyrate [cytosol]
   Genes: SLC16A8 or SLC16A6 or SLC16A7 or SLC16A3 or SLC16A1 or SLC16A4 or SLC16A5
   Evidence: PMID 12739169
   MetaNetX MNXR105993 Closed in the default model.

177. MAR06043
   butyrate [cytosol] + propanoate [extracellular] => butyrate [extracellular] + propanoate [cytosol]
   Genes: SLC16A8 or SLC16A6 or SLC16A7 or SLC16A3 or SLC16A1 or SLC16A4 or SLC16A5
   Evidence: PMID 12739169
   MetaNetX MNXR106024 Closed in the default model.

178. MAR06027
   AKG [cytosol] + butyrate [extracellular] => AKG [extracellular] + butyrate [cytosol]
   Genes: SLC16A8 or SLC16A6 or SLC16A7 or SLC16A3 or SLC16A1 or SLC16A4 or SLC16A5
   Evidence: PMID 12739169
   MetaNetX MNXR106008 Closed in the default model.

179. MAR06030
   2-hydroxybutyrate [cytosol] + AKG [extracellular] => 2-hydroxybutyrate [extracellular] + AKG [cytosol]
   Genes: SLC16A8 or SLC16A6 or SLC16A7 or SLC16A3 or SLC16A1 or SLC16A4 or SLC16A5
   Evidence: PMID 12739169
   MetaNetX MNXR106011 Closed in the default model.

180. MAR06026
   AKG [cytosol] + L-lactate [extracellular] => AKG [extracellular] + L-lactate [cytosol]
   Genes: SLC16A8 or SLC16A6 or SLC16A7 or SLC16A3 or SLC16A1 or SLC16A4 or SLC16A5
   Evidence: PMID 12739169
   MetaNetX MNXR106007 Closed in the default model.

181. Transport of 2-Oxoadipate by Alpha-Ketoglutarate Antiport (MAR09967), EC 3.1.1.4
   2-oxoadipate [cytosol] + AKG [extracellular] <=> AKG [cytosol] + 2-oxoadipate [extracellular]

182. MAR06028
   AKG [cytosol] + retinoate [extracellular] => AKG [extracellular] + retinoate [cytosol]
   Genes: SLC16A8 or SLC16A6 or SLC16A7 or SLC16A3 or SLC16A1 or SLC16A4 or SLC16A5
   Evidence: PMID 12739169
   MetaNetX MNXR106009 Closed in the default model.

183. Transport of Homovanillate by Oat3 (MAR11223)
   AKG [extracellular] + homovanillate [cytosol] => AKG [cytosol] + homovanillate [extracellular]
   Genes: SLC22A8
   Evidence: PMID 11967025, 12679720, 21865262 Closed in the default model.

184. MAR09623
   AKG [cytosol] + dehydroepiandrosterone sulfate [extracellular] => AKG [extracellular] + dehydroepiandrosterone sulfate [cytosol]
   Genes: SLC22A7 or SLC22A11 Closed in the default model.

185. Transport of 3-Hydroxy-Glutarate, Extracellular, Antiport (MAR11518)
   AKG [extracellular] + 3-Hydroxy-Glutarate [cytosol] => AKG [cytosol] + 3-Hydroxy-Glutarate [extracellular]
   Genes: SLC22A8 Closed in the default model.

186. MAR09624
   AKG [cytosol] + estrone 3-sulfate [extracellular] => AKG [extracellular] + estrone 3-sulfate [cytosol]
   Genes: SLC22A7 or SLC22A11 Closed in the default model.

187. Transport of 2-Hydroxy-Glutarate, Extracellular, Antiport (MAR11731)
   AKG [extracellular] + 2-Hydroxy-Glutarate [cytosol] => AKG [cytosol] + 2-Hydroxy-Glutarate [extracellular]
   Genes: SLC22A8 Closed in the default model.

188. MAR04851
   AKG [cytosol] + succinate [mitochondria] => AKG [mitochondria] + succinate [cytosol]
   Genes: SLC25A10
   Evidence: PMID 14598172, 17173541, 18406340, 10585886, 4424886, 4441366, 5099217, 8329439
   MetaNetX MNXR105393 Closed in the default model.

189. MAR04852
   AKG [cytosol] + malate [mitochondria] <=> AKG [mitochondria] + malate [cytosol]
   Genes: SLC25A11
   Evidence: PMID 14598172, 17173541, 18406340, 10585886, 4424886, 4441366, 5099217, 8329439
   MetaNetX MNXR95659

190. MAR06286
   AKG [mitochondria] + citrate [cytosol] + H+ [cytosol] => AKG [cytosol] + citrate [mitochondria] + H+ [mitochondria]
   Genes: SLC25A1
   Evidence: PMID 14598172
   MetaNetX MNXR106262

191. MAR06330
   AKG [cytosol] + Pi [mitochondria] => AKG [mitochondria] + Pi [cytosol]
   Genes: SLC25A10
   Evidence: PMID 14598172, 10585886, 4424886, 4441366, 5099217, 8329439
   MetaNetX MNXR106292 Closed in the default model.

192. MAR06289
   AKG [mitochondria] + H+ [cytosol] + isocitrate [cytosol] => AKG [cytosol] + H+ [mitochondria] + isocitrate [mitochondria]
   Genes: SLC25A1
   Evidence: PMID 14598172
   MetaNetX MNXR106265

193. MAR00713
   AKG [cytosol] + isocitrate [peroxisome] => AKG [peroxisome] + isocitrate [cytosol]
   Genes: HIF1A
   Evidence: PMID 16919238, 14598172, 18406340, 8132483, 16919238, 17173541
   MetaNetX MNXR95658 Closed in the default model.

194. MAR04972
   citrate [cytosol] + isocitrate [mitochondria] <=> citrate [mitochondria] + isocitrate [cytosol]
   Genes: SLC25A1
   Evidence: PMID 14598172
   MetaNetX MNXR96755

195. MAR04964
   citrate [mitochondria] + H+ [mitochondria] + malate [cytosol] => citrate [cytosol] + H+ [cytosol] + malate [mitochondria]
   Genes: SLC25A1
   Evidence: PMID 14598172, 18406340, 8132483, 16919238, 17173541
   MetaNetX MNXR96753

196. MAR04971
   citrate [mitochondria] + PEP [cytosol] <=> citrate [cytosol] + PEP [mitochondria]
   Genes: SLC25A1
   Evidence: PMID 14598172
   MetaNetX MNXR96754

197. MAR06276
   cis-aconitate [cytosol] + citrate [mitochondria] <=> cis-aconitate [mitochondria] + citrate [cytosol]
   Genes: SLC25A1
   Evidence: PMID 14598172
   MetaNetX MNXR106253

198. MAR06277
   cis-aconitate [cytosol] + isocitrate [mitochondria] <=> cis-aconitate [mitochondria] + isocitrate [cytosol]
   Genes: SLC25A1
   Evidence: PMID 14598172
   MetaNetX MNXR106254

199. MAR06298
   cis-aconitate [mitochondria] + PEP [cytosol] <=> cis-aconitate [cytosol] + PEP [mitochondria]
   Genes: SLC25A1
   Evidence: PMID 14598172
   MetaNetX MNXR106274

200. MAR06293
   AKG [mitochondria] + cis-aconitate [cytosol] + H+ [cytosol] => AKG [cytosol] + cis-aconitate [mitochondria] + H+ [mitochondria]
   Genes: SLC25A1
   Evidence: PMID 14598172
   MetaNetX MNXR106269

201. MAR07797
   AKG [cytosol] => AKG [peroxisome]
   MetaNetX MNXR95663 Closed in the default model.

202. Mitochondrial Carrier (Mc) Tcdb:2.A.29.7.2 (MAR02303)
   AKG [cytosol] + isocitrate [mitochondria] <=> AKG [mitochondria] + isocitrate [cytosol]
   Genes: SLC25A1
   Evidence: PMID 14598172, 16919238, 17173541, 18406340, 8132483
   MetaNetX MNXR95658

203. Mitochondrial Carrier (Mc) Tcdb:2.A.29.7.2 (MAR02405)
   AKG [cytosol] + citrate [mitochondria] <=> AKG [mitochondria] + citrate [cytosol]
   Genes: SLC25A1
   Evidence: PMID 14598172, 16919238, 17173541, 18406340, 8132483
   MetaNetX MNXR95654

204. Mitochondrial Carrier (Mc) Tcdb:2.A.29.7.2 (MAR02416)
   AKG [cytosol] + cis-aconitate [mitochondria] <=> AKG [mitochondria] + cis-aconitate [cytosol]
   Genes: SLC25A1
   Evidence: PMID 14598172, 16919238, 17173541, 18406340, 8132483
   MetaNetX MNXR106258

205. MAR06294
   cis-aconitate [cytosol] + H+ [cytosol] + succinate [mitochondria] => cis-aconitate [mitochondria] + H+ [mitochondria] + succinate [cytosol]
   Genes: SLC25A1
   Evidence: PMID 14598172
   MetaNetX MNXR106270

206. Mitochondrial Carrier (Mc) Tcdb:2.A.29.7.2 (MAR02418)
   cis-aconitate [mitochondria] + succinate [cytosol] <=> cis-aconitate [cytosol] + succinate [mitochondria]
   Genes: SLC25A1
   Evidence: PMID 14598172, 16919238, 17173541, 18406340, 8132483
   MetaNetX MNXR106259

207. MAR06295
   cis-aconitate [cytosol] + H+ [cytosol] + malate [mitochondria] => cis-aconitate [mitochondria] + H+ [mitochondria] + malate [cytosol]
   Genes: SLC25A1
   Evidence: PMID 14598172
   MetaNetX MNXR106271

208. Mitochondrial Carrier (Mc) Tcdb:2.A.29.7.2 (MAR02420)
   cis-aconitate [mitochondria] + malate [cytosol] <=> cis-aconitate [cytosol] + malate [mitochondria]
   Genes: SLC25A1
   Evidence: PMID 14598172, 16919238, 17173541, 18406340, 8132483
   MetaNetX MNXR106260

209. MAR06296
   cis-aconitate [cytosol] + H+ [cytosol] + oxalate [mitochondria] => cis-aconitate [mitochondria] + H+ [mitochondria] + oxalate [cytosol]
   Genes: SLC25A1
   Evidence: PMID 14598172
   MetaNetX MNXR106272

210. Mitochondrial Carrier (Mc) Tcdb:2.A.29.7.2 (MAR02422)
   cis-aconitate [mitochondria] + oxalate [cytosol] <=> cis-aconitate [cytosol] + oxalate [mitochondria]
   Genes: SLC25A1
   Evidence: PMID 14598172, 16919238, 17173541, 18406340, 8132483
   MetaNetX MNXR106261

211. Transport of Cis-Aconitate, Extracellular (MAR09928)
   cis-aconitate [cytosol] + 3 Na+ [cytosol] => 3 Na+ [extracellular] + cis-aconitate [extracellular] Closed in the default model.

212. MAR06288
   citrate [cytosol] + H+ [cytosol] + oxalate [mitochondria] => citrate [mitochondria] + H+ [mitochondria] + oxalate [cytosol]
   Genes: SLC25A1
   Evidence: PMID 14598172
   MetaNetX MNXR106264

213. MAR04957
   citrate [mitochondria] => citrate [cytosol] Closed in the default model.

214. MAR06287
   citrate [cytosol] + H+ [cytosol] + succinate [mitochondria] => citrate [mitochondria] + H+ [mitochondria] + succinate [cytosol]
   Genes: SLC25A1
   Evidence: PMID 14598172
   MetaNetX MNXR106263

215. Citrate Transport, Mitochondrial (MAR00125), EC 4.2.1.56
   citrate [cytosol] + malate [mitochondria] <=> citrate [mitochondria] + malate [cytosol]
   Genes: SLC25A1
   Evidence: PMID 14598172
   MetaNetX MNXR96753

216. Mitochondrial Carrier (Mc) Tcdb:2.A.29.7.2 (MAR02220)
   citrate [cytosol] + succinate [mitochondria] <=> citrate [mitochondria] + succinate [cytosol]
   Genes: SLC25A1
   Evidence: PMID 14598172, 16919238, 17173541, 18406340, 8132483
   Rhea 28838, 28835; MetaNetX MNXR96752

217. Mitochondrial Carrier (Mc) Tcdb:2.A.29.7.2 (MAR02406)
   citrate [mitochondria] + oxalate [cytosol] <=> citrate [cytosol] + oxalate [mitochondria]
   Genes: SLC25A1
   Evidence: PMID 14598172, 16919238, 17173541, 18406340, 8132483
   MetaNetX MNXR106255

218. MAR06292
   H+ [cytosol] + isocitrate [cytosol] + oxalate [mitochondria] => H+ [mitochondria] + isocitrate [mitochondria] + oxalate [cytosol]
   Genes: SLC25A1
   Evidence: PMID 14598172
   MetaNetX MNXR106268

219. MAR06297
   isocitrate [mitochondria] + PEP [cytosol] <=> isocitrate [cytosol] + PEP [mitochondria]
   Genes: SLC25A1
   Evidence: PMID 14598172
   MetaNetX MNXR106273

220. MAR06290
   H+ [cytosol] + isocitrate [cytosol] + succinate [mitochondria] => H+ [mitochondria] + isocitrate [mitochondria] + succinate [cytosol]
   Genes: SLC25A1
   Evidence: PMID 14598172
   MetaNetX MNXR106266

221. Mitochondrial Carrier (Mc) Tcdb:2.A.29.7.2 (MAR02216)
   isocitrate [mitochondria] + malate [cytosol] <=> isocitrate [cytosol] + malate [mitochondria]
   Genes: SLC25A1
   Evidence: PMID 14598172, 16919238, 17173541, 18406340, 8132483
   MetaNetX MNXR101344

222. MAR06291
   H+ [cytosol] + isocitrate [cytosol] + malate [mitochondria] => H+ [mitochondria] + isocitrate [mitochondria] + malate [cytosol]
   Genes: SLC25A1
   Evidence: PMID 14598172
   MetaNetX MNXR106267

223. Mitochondrial Carrier (Mc) Tcdb:2.A.29.7.2 (MAR02413)
   isocitrate [mitochondria] + succinate [cytosol] <=> isocitrate [cytosol] + succinate [mitochondria]
   Genes: SLC25A1
   Evidence: PMID 14598172, 16919238, 17173541, 18406340, 8132483
   MetaNetX MNXR106256

224. MAR06986
   isocitrate [cytosol] <=> isocitrate [peroxisome]

225. Mitochondrial Carrier (Mc) Tcdb:2.A.29.7.2 (MAR02414)
   isocitrate [mitochondria] + oxalate [cytosol] <=> isocitrate [cytosol] + oxalate [mitochondria]
   Genes: SLC25A1
   Evidence: PMID 14598172, 16919238, 17173541, 18406340, 8132483
   MetaNetX MNXR106257

226. Transport of Isocitrate (MAR09831)
   isocitrate [extracellular] <=> isocitrate [cytosol]

227. MAR04854
   fumarate [cytosol] + succinate [mitochondria] => fumarate [mitochondria] + succinate [cytosol]
   Genes: SLC25A10
   Evidence: PMID 14598172, 17173541, 18406340, 10585886, 4424886, 4441366, 5099217, 8329439
   Rhea 29326, 29323; MetaNetX MNXR104633 Closed in the default model.

228. MAR04855
   fumarate [cytosol] + malate [mitochondria] <=> fumarate [mitochondria] + malate [cytosol]
   Genes: SLC25A11
   Evidence: PMID 14598172, 17173541, 18406340, 10585886, 4424886, 4441366, 5099217, 8329439
   MetaNetX MNXR105394

229. MAR04865
   malate [cytosol] + Pi [mitochondria] => malate [mitochondria] + Pi [cytosol]
   Genes: SLC25A10
   Evidence: PMID 14598172, 10585886, 4424886, 4441366, 5099217, 8329439
   MetaNetX MNXR101374 Closed in the default model.

230. MAR03949
   malate [mitochondria] + OAA [cytosol] => malate [cytosol] + OAA [mitochondria]
   MetaNetX MNXR101346

231. MAR04867
   malate [cytosol] + sulfate [mitochondria] => malate [mitochondria] + sulfate [cytosol]
   Genes: SLC25A10
   Evidence: PMID 14598172, 10585886, 4424886, 4441366, 5099217, 8329439
   MetaNetX MNXR101349 Closed in the default model.

232. MAR01913
   2 ATP [cytosol] + 2 H2O [cytosol] + sulfate [cytosol] => 2 ADP [cytosol] + 2 H+ [cytosol] + 2 Pi [cytosol] + sulfate [extracellular]
   Evidence: PMID 15297262
   MetaNetX MNXR105437 Closed in the default model.

233. MAR04946
   2 HCO3- [cytosol] + sulfate [extracellular] => 2 HCO3- [extracellular] + sulfate [cytosol]
   Genes: SLC26A3 or SLC26A8 or SLC26A1 or SLC26A7 or SLC26A2 or SLC26A9 or SLC26A11
   Evidence: PMID 12759755
   MetaNetX MNXR104463 Closed in the default model.

234. MAR06223
   GSH [cytosol] + HCO3- [cytosol] + leukotriene F4 [extracellular] <=> GSH [extracellular] + HCO3- [extracellular] + leukotriene F4 [cytosol]
   Genes: SLCO2A1
   Evidence: PMID 11076394, 11076396, 14579113
   MetaNetX MNXR106215

235. MAR06224
   GSH [cytosol] + HCO3- [cytosol] + prostaglandin A1 [extracellular] <=> GSH [extracellular] + HCO3- [extracellular] + prostaglandin A1 [cytosol]
   Genes: SLCO2A1
   Evidence: PMID 11076394, 11076396, 14579113
   MetaNetX MNXR106216

236. MAR06227
   GSH [cytosol] + HCO3- [cytosol] + prostaglandin B2 [extracellular] <=> GSH [extracellular] + HCO3- [extracellular] + prostaglandin B2 [cytosol]
   Genes: SLCO2A1
   Evidence: PMID 11076394, 11076396, 14579113
   MetaNetX MNXR106219

237. MAR06233
   GSH [cytosol] + HCO3- [cytosol] + prostaglandin E1 [extracellular] <=> GSH [extracellular] + HCO3- [extracellular] + prostaglandin E1 [cytosol]
   Genes: SLCO2A1
   Evidence: PMID 11076394, 11076396, 14579113
   MetaNetX MNXR106225

238. MAR06235
   GSH [cytosol] + HCO3- [cytosol] + prostaglandin F1alpha [extracellular] <=> GSH [extracellular] + HCO3- [extracellular] + prostaglandin F1alpha [cytosol]
   Genes: SLCO2A1
   Evidence: PMID 11076394, 11076396, 14579113
   MetaNetX MNXR106227

239. Resistance-Nodulation-Cell Division (Rnd) Tcdb:2.A.60.1.2 (MAR02402)
   GSH [cytosol] + HCO3- [cytosol] + 10-HETE [extracellular] <=> 10-HETE [cytosol] + GSH [extracellular] + HCO3- [extracellular]
   Genes: SLCO2A1
   Evidence: PMID 11076394, 11076396, 14579113
   MetaNetX MNXR106212

240. Transport of W-Hydroxyl Arachidonic Acid, Active Transport (MAR10409)
   10-HETE [cytosol] + ATP [cytosol] + H2O [cytosol] => ADP [cytosol] + H+ [cytosol] + Pi [cytosol] + 10-HETE [extracellular]
   Evidence: PMID 24653705, 9831619, 5555776, 23104810 Closed in the default model.

241. Resistance-Nodulation-Cell Division (Rnd) Tcdb:2.A.60.1.5 (MAR02396)
   glutathionyl-leukotriene C4 [cytosol] + HCO3- [cytosol] + 10-HETE [extracellular] => 10-HETE [cytosol] + glutathionyl-leukotriene C4 [extracellular] + HCO3- [extracellular]
   Genes: SLCO1B1
   Evidence: PMID 11076396, 14579113
   MetaNetX MNXR106133 Closed in the default model.

242. Transport of W-Hydroxyl Arachidonic Acid, Diffusion (MAR10410)
   10-HETE [cytosol] => 10-HETE [extracellular] Closed in the default model.

243. Resistance-Nodulation-Cell Division (Rnd) Tcdb:2.A.60.1.5 (MAR02398)
   HCO3- [cytosol] + S-glutathionyl-2-4-dinitrobenzene [cytosol] + 10-HETE [extracellular] => 10-HETE [cytosol] + HCO3- [extracellular] + S-glutathionyl-2-4-dinitrobenzene [extracellular]
   Genes: SLCO1B1
   Evidence: PMID 11076396, 14579113
   MetaNetX MNXR106134 Closed in the default model.

244. Transport of Phosphoenolpyruvate (MAR09112), EC 1.5.1.2
   HCO3- [extracellular] + PEP [cytosol] <=> HCO3- [cytosol] + PEP [extracellular]

245. MAR01900
   HCO3- [cytosol] + noradrenaline [extracellular] + S-glutathionyl-ethacrynic acid [cytosol] => HCO3- [extracellular] + noradrenaline [cytosol] + S-glutathionyl-ethacrynic acid [extracellular]
   Genes: SLC7A9 or SLCO1A2 or SLCO1B3
   Evidence: PMID 14579113
   MetaNetX MNXR106302 Closed in the default model.

246. Transport of Deoxycholate, Antiport with Bicarbonate (MAR10015)
   3alpha,12alpha-dihydroxy-5beta-cholanate [cytosol] + HCO3- [extracellular] <=> HCO3- [cytosol] + 3alpha,12alpha-dihydroxy-5beta-cholanate [extracellular]
   Evidence: PMID 9334206

247. MAR01901
   glutathionyl-leukotriene C4 [cytosol] + HCO3- [cytosol] + serotonin [extracellular] => glutathionyl-leukotriene C4 [extracellular] + HCO3- [extracellular] + serotonin [cytosol]
   Genes: SLC7A9 or SLCO1A2 or SLCO1B3
   Evidence: PMID 14579113
   MetaNetX MNXR106303 Closed in the default model.

248. Transport of Taurodeoxycholate, Antiport with Bicarbonate (MAR10021)
   HCO3- [extracellular] + taurodeoxycholate [cytosol] <=> HCO3- [cytosol] + taurodeoxycholate [extracellular]
   Evidence: PMID 9334206

249. MAR01902
   HCO3- [cytosol] + serotonin [extracellular] + S-glutathionyl-2-4-dinitrobenzene [cytosol] => HCO3- [extracellular] + serotonin [cytosol] + S-glutathionyl-2-4-dinitrobenzene [extracellular]
   Genes: SLC7A9 or SLCO1A2 or SLCO1B3
   Evidence: PMID 14579113
   MetaNetX MNXR106304 Closed in the default model.

250. Transport of 5Beta-Cholestane-3Alpha, 7Alpha, 12Alpha, 24S, 25-Pentol, Atiport with Bicarbonate (MAR10156)
   HCO3- [extracellular] + 5beta-cholestane-3alpha,7alpha,12alpha,24s,25-pentol [cytosol] => HCO3- [cytosol] + 5beta-cholestane-3alpha,7alpha,12alpha,24s,25-pentol [extracellular]
   Evidence: PMID 9334206 Closed in the default model.

251. MAR01903
   HCO3- [cytosol] + serotonin [extracellular] + S-glutathionyl-ethacrynic acid [cytosol] => HCO3- [extracellular] + serotonin [cytosol] + S-glutathionyl-ethacrynic acid [extracellular]
   Genes: SLC7A9 or SLCO1A2 or SLCO1B3
   Evidence: PMID 14579113
   MetaNetX MNXR106305 Closed in the default model.

252. Malonate Transport, Antiport with Bicarbonate (MAR10362)
   HCO3- [extracellular] + malonate [cytosol] => HCO3- [cytosol] + malonate [extracellular]
   Evidence: PMID 3627105 Closed in the default model.

253. MAR01904
   acetylcholine [extracellular] + glutathionyl-leukotriene C4 [cytosol] + HCO3- [cytosol] => acetylcholine [cytosol] + glutathionyl-leukotriene C4 [extracellular] + HCO3- [extracellular]
   Genes: SLC7A9 or SLCO1A2 or SLCO1B3
   Evidence: PMID 14579113
   MetaNetX MNXR106306 Closed in the default model.

254. MAR06245
   acetylcholine [cytosol] => acetylcholine [extracellular]
   Genes: SLC22A2 or SLC22A3 or SLC22A1
   Evidence: PMID 12883891
   MetaNetX MNXR95267 Closed in the default model.

255. MAR01905
   acetylcholine [extracellular] + HCO3- [cytosol] + S-glutathionyl-2-4-dinitrobenzene [cytosol] => acetylcholine [cytosol] + HCO3- [extracellular] + S-glutathionyl-2-4-dinitrobenzene [extracellular]
   Genes: SLC7A9 or SLCO1A2 or SLCO1B3
   Evidence: PMID 14579113
   MetaNetX MNXR106307 Closed in the default model.

256. MAR07681
   3 acetylcholine [cytosol] + 2 ATP [cytosol] + 2 H2O [cytosol] => 3 acetylcholine [extracellular] + 2 ADP [cytosol] + 2 H+ [cytosol] + 2 Pi [cytosol]
   Genes: SLC18A3
   MetaNetX MNXR95266 Closed in the default model.

257. MAR01906
   acetylcholine [extracellular] + HCO3- [cytosol] + S-glutathionyl-ethacrynic acid [cytosol] => acetylcholine [cytosol] + HCO3- [extracellular] + S-glutathionyl-ethacrynic acid [extracellular]
   Genes: SLC7A9 or SLCO1A2 or SLCO1B3
   Evidence: PMID 14579113
   MetaNetX MNXR106308 Closed in the default model.

258. MAR08363
   acetylcholine [cytosol] => acetylcholine [nucleus]
   MetaNetX MNXR95267 Closed in the default model.

259. Acetylcholine Secretion via Secretory Vesicle (ATP Driven) (MAR00058)
   acetylcholine [cytosol] + ATP [cytosol] + H2O [cytosol] => acetylcholine [extracellular] + ADP [cytosol] + H+ [cytosol] + Pi [cytosol]
   Genes: SLC18A3
   Evidence: PMID 12827358, 15383652
   MetaNetX MNXR95266 Closed in the default model.

260. MAR06216
   acetylcholine [extracellular] + GSH [cytosol] + HCO3- [cytosol] => acetylcholine [cytosol] + GSH [extracellular] + HCO3- [extracellular]
   Genes: SLCO1A2 and SLCO1B3
   Evidence: PMID 14579113
   MetaNetX MNXR106208 Closed in the default model.

261. Ursodeoxycholic acid 3-sulfate transport via bicarbonate countertransport (MAR12304)
   HCO3- [cytosol] + Ursodeoxycholic acid 3-sulfate [extracellular] <=> HCO3- [extracellular] + Ursodeoxycholic acid 3-sulfate [cytosol]
   Genes: SLCO1B3 or SLCO1B1
   Evidence: PMID 19131563

262. Ursodeoxycholic acid 3-sulfate ABC bile acid transporter (MAR12303)
   ATP [cytosol] + H2O [cytosol] + Ursodeoxycholic acid 3-sulfate [cytosol] => ADP [cytosol] + H+ [cytosol] + Pi [cytosol] + Ursodeoxycholic acid 3-sulfate [extracellular]
   Genes: ABCC2 or ABCC3 or ABCG2 or ABCC4
   Evidence: PMID 19131563, 25210150 Closed in the default model.

263. MAR01907
   dopamine [extracellular] + glutathionyl-leukotriene C4 [cytosol] + HCO3- [cytosol] => dopamine [cytosol] + glutathionyl-leukotriene C4 [extracellular] + HCO3- [extracellular]
   Genes: SLC7A9 or SLCO1A2 or SLCO1B3
   Evidence: PMID 14579113
   MetaNetX MNXR106309 Closed in the default model.

264. MAR06732
   dopamine [cytosol] => dopamine [extracellular]
   Genes: SLC22A2 or SLC22A3 or SLC29A4 or SLC22A1
   Evidence: PMID 12883891
   MetaNetX MNXR97758 Closed in the default model.

265. MAR01908
   dopamine [extracellular] + HCO3- [cytosol] + S-glutathionyl-2-4-dinitrobenzene [cytosol] => dopamine [cytosol] + HCO3- [extracellular] + S-glutathionyl-2-4-dinitrobenzene [extracellular]
   Genes: SLC7A9 or SLCO1A2 or SLCO1B3
   Evidence: PMID 14579113
   MetaNetX MNXR106310 Closed in the default model.

266. MAR07636
   2 ATP [cytosol] + 3 dopamine [cytosol] + 2 H2O [cytosol] => 2 ADP [cytosol] + 3 dopamine [extracellular] + 2 H+ [cytosol] + 2 Pi [cytosol]
   Genes: SLC18A1 or SLC18A2
   MetaNetX MNXR97756

267. MAR01909
   dopamine [extracellular] + HCO3- [cytosol] + S-glutathionyl-ethacrynic acid [cytosol] => dopamine [cytosol] + HCO3- [extracellular] + S-glutathionyl-ethacrynic acid [extracellular]
   Genes: SLC7A9 or SLCO1A2 or SLCO1B3
   Evidence: PMID 14579113
   MetaNetX MNXR106311 Closed in the default model.

268. Secretion of Dopamine via Secretory Vesicle (ATP Driven) (MAR00334), EC 2.1.1.6
   ATP [cytosol] + dopamine [cytosol] + H2O [cytosol] => ADP [cytosol] + dopamine [extracellular] + H+ [cytosol] + Pi [cytosol]
   Genes: SLC18A1 or SLC18A2
   Evidence: PMID 12827358, 15383652
   MetaNetX MNXR97756 Closed in the default model.

269. MAR06217
   dopamine [extracellular] + GSH [cytosol] + HCO3- [cytosol] => dopamine [cytosol] + GSH [extracellular] + HCO3- [extracellular]
   Genes: SLCO1A2 and SLCO1B3
   Evidence: PMID 14579113
   MetaNetX MNXR106209 Closed in the default model.

270. MAR06733
   dopamine [extracellular] + 2 Na+ [extracellular] => dopamine [cytosol] + 2 Na+ [cytosol]
   Genes: SLC6A2 or SLC6A3 Closed in the default model.

271. MAR09614
   dopamine [extracellular] + Na+ [extracellular] => dopamine [cytosol] + Na+ [cytosol]
   Genes: SLC6A3 Closed in the default model.

272. Dopa Transport by Ent4 (MAR09878)
   dopamine [extracellular] + H+ [extracellular] => dopamine [cytosol] + H+ [cytosol]
   Genes: SLC29A4 Closed in the default model.

273. MAR04433
   glutathionyl-leukotriene C4 [cytosol] + HCO3- [cytosol] + histamine [extracellular] => glutathionyl-leukotriene C4 [extracellular] + HCO3- [extracellular] + histamine [cytosol]
   Genes: SLCO1A2 and SLCO1B3
   Evidence: PMID 14579113
   MetaNetX MNXR106297 Closed in the default model.

274. MAR04999
   histamine [cytosol] => histamine [extracellular]
   Genes: SLC22A2 or SLC22A3 or SLC22A1
   Evidence: PMID 12883891
   MetaNetX MNXR100641 Closed in the default model.

275. MAR04434
   HCO3- [cytosol] + histamine [extracellular] + S-glutathionyl-2-4-dinitrobenzene [cytosol] => HCO3- [extracellular] + histamine [cytosol] + S-glutathionyl-2-4-dinitrobenzene [extracellular]
   Genes: SLCO1A2 and SLCO1B3
   Evidence: PMID 14579113
   MetaNetX MNXR106298 Closed in the default model.

276. MAR07633
   2 ATP [cytosol] + 2 H2O [cytosol] + 3 histamine [cytosol] => 2 ADP [cytosol] + 2 H+ [cytosol] + 3 histamine [extracellular] + 2 Pi [cytosol]
   Genes: SLC18A1 or SLC18A2
   MetaNetX MNXR100640

277. MAR04435
   HCO3- [cytosol] + histamine [extracellular] + S-glutathionyl-ethacrynic acid [cytosol] => HCO3- [extracellular] + histamine [cytosol] + S-glutathionyl-ethacrynic acid [extracellular]
   Genes: SLCO1A2 and SLCO1B3
   Evidence: PMID 14579113
   MetaNetX MNXR106299 Closed in the default model.

278. Histamine Secretion via Secretory Vesicle (ATP Driven) (MAR01442), EC 2.7.1.1
   ATP [cytosol] + H2O [cytosol] + histamine [cytosol] => ADP [cytosol] + H+ [cytosol] + histamine [extracellular] + Pi [cytosol]
   Genes: SLC18A1 or SLC18A2
   Evidence: PMID 12827358, 15383652
   MetaNetX MNXR100640 Closed in the default model.

279. MAR04436
   GSH [cytosol] + HCO3- [cytosol] + histamine [extracellular] => GSH [extracellular] + HCO3- [extracellular] + histamine [cytosol]
   Genes: SLCO1A2 and SLCO1B3
   Evidence: PMID 14579113
   MetaNetX MNXR106205 Closed in the default model.

280. S-Adenosyl-L-Methionine:Histamine N-Tele-Methyltransferase, Extracellular (MAR11777)
   histamine + SAM => H+ + SAH + N-methylhistamine  (extracellular)
   Genes: HNMT
   Evidence: PMID 12358773

281. MAR05432
   HCO3- [cytosol] + Na+ [cytosol] => HCO3- [extracellular] + Na+ [extracellular]
   Genes: SLC4A7
   MetaNetX MNXR100485 Closed in the default model.

282. MAR05448
   HCO3- [cytosol] + 2 Na+ [cytosol] => HCO3- [extracellular] + 2 Na+ [extracellular]
   Genes: SLC4A4 or SLC4A5
   Evidence: PMID 14722772
   MetaNetX MNXR100573 Closed in the default model.

283. MAR06061
   GSH [cytosol] + HCO3- [cytosol] + taurolithocholate [extracellular] => GSH [extracellular] + HCO3- [extracellular] + taurolithocholate [cytosol]
   Genes: SLCO1A2 and SLCO1B3
   Evidence: PMID 11076394, 11076396, 14579113
   MetaNetX MNXR106041 Closed in the default model.

284. Transprot of Taurolithocholate, Peroxisomal (MAR11365)
   taurolithocholate [cytosol] => taurolithocholate [peroxisome] Closed in the default model.

285. MAR06063
   GSH [cytosol] + HCO3- [cytosol] + ursodeoxycholate [extracellular] => GSH [extracellular] + HCO3- [extracellular] + ursodeoxycholate [cytosol]
   Genes: SLCO1A2 and SLCO1B3
   Evidence: PMID 11076394, 11076396, 14579113
   MetaNetX MNXR106043 Closed in the default model.

286. Transport of Bile Acid, Ursodeoxycholate, Active Transport (MAR10453)
   ATP [cytosol] + H2O [cytosol] + ursodeoxycholate [cytosol] => ADP [cytosol] + H+ [cytosol] + Pi [cytosol] + ursodeoxycholate [extracellular]
   Genes: ABCC2 or ABCB11 or ABCC3 or ABCC4
   Evidence: PMID 19498215 Closed in the default model.

287. MAR06077
   glutathionyl-leukotriene C4 [cytosol] + HCO3- [cytosol] + ursodeoxycholate [extracellular] => glutathionyl-leukotriene C4 [extracellular] + HCO3- [extracellular] + ursodeoxycholate [cytosol]
   Genes: SLCO1A2 and SLCO1B3
   Evidence: PMID 11076394, 11076396, 14579113
   MetaNetX MNXR106072 Closed in the default model.

288. MAR06079
   HCO3- [cytosol] + S-glutathionyl-ethacrynic acid [cytosol] + ursodeoxycholate [extracellular] => HCO3- [extracellular] + S-glutathionyl-ethacrynic acid [extracellular] + ursodeoxycholate [cytosol]
   Genes: SLCO1A2 and SLCO1B3
   Evidence: PMID 11076394, 11076396, 14579113
   MetaNetX MNXR106074 Closed in the default model.

289. Ursodeoxycholic acid transport via bicarbonate countertransport (MAR12306)
   HCO3- [cytosol] + ursodeoxycholate [extracellular] => HCO3- [extracellular] + ursodeoxycholate [cytosol]
   Genes: SLCO1B3 or SLCO1B1 or SLC51A or SLC51B
   Evidence: PMID 25210150, 26579438 Closed in the default model.

290. Ursodeoxycholic acid transport via sodium cotransport (MAR12307)
   2 Na+ [extracellular] + ursodeoxycholate [extracellular] => 2 Na+ [cytosol] + ursodeoxycholate [cytosol]
   Genes: SLC10A1 or SLC10A2
   Evidence: PMID 25210150, 26579438 Closed in the default model.

291. MAR06064
   GSH [cytosol] + HCO3- [cytosol] + tauroursodeoxycholate [extracellular] => GSH [extracellular] + HCO3- [extracellular] + tauroursodeoxycholate [cytosol]
   Genes: SLCO1A2 and SLCO1B3
   Evidence: PMID 11076394, 11076396, 14579113
   MetaNetX MNXR106044 Closed in the default model.

292. MAR06065
   glycoursodeoxycholate [extracellular] + GSH [cytosol] + HCO3- [cytosol] => glycoursodeoxycholate [cytosol] + GSH [extracellular] + HCO3- [extracellular]
   Genes: SLCO1A2 and SLCO1B3
   Evidence: PMID 11076394, 11076396, 14579113
   MetaNetX MNXR106045 Closed in the default model.

293. MAR06066
   GSH [cytosol] + HCO3- [cytosol] + sulfoglycolithocholate [extracellular] => GSH [extracellular] + HCO3- [extracellular] + sulfoglycolithocholate [cytosol]
   Genes: SLCO1A2 and SLCO1B3
   Evidence: PMID 11076394, 11076396, 14579113
   MetaNetX MNXR106046 Closed in the default model.

294. MAR06071
   glutathionyl-leukotriene C4 [cytosol] + HCO3- [cytosol] + taurolithocholate [extracellular] => glutathionyl-leukotriene C4 [extracellular] + HCO3- [extracellular] + taurolithocholate [cytosol]
   Genes: SLCO1A2 and SLCO1B3
   Evidence: PMID 11076394, 11076396, 14579113
   MetaNetX MNXR106066 Closed in the default model.

295. MAR06073
   HCO3- [cytosol] + S-glutathionyl-ethacrynic acid [cytosol] + taurolithocholate [extracellular] => HCO3- [extracellular] + S-glutathionyl-ethacrynic acid [extracellular] + taurolithocholate [cytosol]
   Genes: SLCO1A2 and SLCO1B3
   Evidence: PMID 11076394, 11076396, 14579113
   MetaNetX MNXR106068 Closed in the default model.

296. MAR06074
   glutathionyl-leukotriene C4 [cytosol] + glycolithocholate [extracellular] + HCO3- [cytosol] => glutathionyl-leukotriene C4 [extracellular] + glycolithocholate [cytosol] + HCO3- [extracellular]
   Genes: SLCO1A2 and SLCO1B3
   Evidence: PMID 11076394, 11076396, 14579113
   MetaNetX MNXR106069 Closed in the default model.

297. MAR06075
   glycolithocholate [extracellular] + HCO3- [cytosol] + S-glutathionyl-2-4-dinitrobenzene [cytosol] => glycolithocholate [cytosol] + HCO3- [extracellular] + S-glutathionyl-2-4-dinitrobenzene [extracellular]
   Genes: SLCO1A2 and SLCO1B3
   Evidence: PMID 11076394, 11076396, 14579113
   MetaNetX MNXR106070 Closed in the default model.